Pathway: Biosynthesis of nucleotide sugars - Halomonas profundus
KEGG pathway hpro01250
Organism: Halomonas profundus (Prokaryotes > Bacteria > other Gammaproteobacteria > Halomonas)
Genes are placed on KEGG's reference pathway by orthology. The organism may not use every step.
Class: Pathway map

UDP-MurNAc biosynthesis, Fru-6P => UDP-MurNAc (module M00995, complete in this genome):
Step 1: D-Fructose 6-phosphate => D-Glucosamine 6-phosphate. L-Glutamine + D-Fructose 6-phosphate <=> L-Glutamate + D-Glucosamine 6-phosphate (R00768, EC 2.6.1.16). Catalysed by glutamine---fructose-6-phosphate transaminase (isomerizing): glmS (LMS44_07600), glmS (LMS44_23720).
Step 2: D-Glucosamine 6-phosphate => alpha-D-Glucosamine 1-phosphate. alpha-D-Glucosamine 1-phosphate <=> D-Glucosamine 6-phosphate (R02060, EC 5.4.2.10). Catalysed by phosphoglucosamine mutase: glmM (LMS44_01770), glmM (LMS44_07630).
Step 3: alpha-D-Glucosamine 1-phosphate => N-Acetyl-alpha-D-glucosamine 1-phosphate. Acetyl-CoA + alpha-D-Glucosamine 1-phosphate <=> CoA + N-Acetyl-alpha-D-glucosamine 1-phosphate (R05332, EC 2.3.1.157). Catalysed by bifunctional UDP-N-acetylglucosamine pyrophosphorylase / glucosamine-1-phosphate N-acetyltransferase: glmU (LMS44_23725).
Step 4: N-Acetyl-alpha-D-glucosamine 1-phosphate => UDP-N-acetyl-alpha-D-glucosamine. UTP + N-Acetyl-alpha-D-glucosamine 1-phosphate <=> Diphosphate + UDP-N-acetyl-alpha-D-glucosamine (R00416, EC 2.7.7.23). Catalysed by bifunctional UDP-N-acetylglucosamine pyrophosphorylase / glucosamine-1-phosphate N-acetyltransferase: glmU.
Step 5: UDP-N-acetyl-alpha-D-glucosamine => UDP-N-acetyl-3-(1-carboxyvinyl)-D-glucosamine. Phosphoenolpyruvate + UDP-N-acetyl-alpha-D-glucosamine <=> UDP-N-acetyl-3-(1-carboxyvinyl)-D-glucosamine + Orthophosphate (R00660, EC 2.5.1.7). Catalysed by UDP-N-acetylglucosamine 1-carboxyvinyltransferase: murA (LMS44_08665).
Step 6: UDP-N-acetyl-3-(1-carboxyvinyl)-D-glucosamine => UDP-N-acetylmuramate. UDP-N-acetylmuramate + NAD+ <=> UDP-N-acetyl-3-(1-carboxyvinyl)-D-glucosamine + NADH + H+ (R03191, EC 1.3.1.98). Catalysed by UDP-N-acetylmuramate dehydrogenase: murB (LMS44_08920). Alternatively: UDP-N-acetylmuramate + NADP+ <=> UDP-N-acetyl-3-(1-carboxyvinyl)-D-glucosamine + NADPH + H+ (R03192, EC 1.3.1.98). Catalysed by UDP-N-acetylmuramate dehydrogenase: murB.

ADP-LDmanHep biosynthesis, sedoheptulose-7P => ADP-LDmanHep (module M00064, complete in this genome):
Step 1: Sedoheptulose 7-phosphate <=> D-glycero-beta-D-manno-Heptose 7-phosphate (R05645, EC 5.3.1.28). Catalysed by D-sedoheptulose 7-phosphate isomerase: LMS44_08740.
Step 2: D-glycero-beta-D-manno-Heptose 7-phosphate => D-glycero-beta-D-manno-Heptose 1,7-bisphosphate. ATP + D-glycero-beta-D-manno-Heptose 7-phosphate <=> ADP + D-glycero-beta-D-manno-Heptose 1,7-bisphosphate (R05646, EC 2.7.1.167). Catalysed by D-beta-D-heptose 7-phosphate kinase / D-beta-D-heptose 1-phosphate adenosyltransferase: hldE (LMS44_00095).
Step 3: D-glycero-beta-D-manno-Heptose 1,7-bisphosphate => D-glycero-beta-D-manno-Heptose 1-phosphate. D-glycero-beta-D-manno-Heptose 1,7-bisphosphate + H2O <=> D-glycero-beta-D-manno-Heptose 1-phosphate + Orthophosphate (R05647, EC 3.1.3.82). Catalysed by D-glycero-D-manno-heptose 1,7-bisphosphate phosphatase: gmhB (LMS44_00025).
Step 4: D-glycero-beta-D-manno-Heptose 1-phosphate => ADP-D-glycero-beta-D-manno-heptose. ATP + D-glycero-beta-D-manno-Heptose 1-phosphate <=> Diphosphate + ADP-D-glycero-beta-D-manno-heptose (R05644, EC 2.7.7.70). Catalysed by D-beta-D-heptose 7-phosphate kinase / D-beta-D-heptose 1-phosphate adenosyltransferase: hldE.
Step 5: ADP-D-glycero-beta-D-manno-heptose <=> ADP-L-glycero-beta-D-manno-heptose (R05176, EC 5.1.3.20). Catalysed by ADP-L-glycero-D-manno-heptose 6-epimerase: rfaD (LMS44_00040).

CMP-KDO biosynthesis, ribulose-5P => CMP-KDO (module M00063, complete in this genome):
Step 1: D-Ribulose 5-phosphate => D-Arabinose 5-phosphate. D-Arabinose 5-phosphate <=> D-Ribulose 5-phosphate (R01530, EC 5.3.1.13). Catalysed by arabinose-5-phosphate isomerase: LMS44_08630.
Step 2: D-Arabinose 5-phosphate => 3-Deoxy-D-manno-octulosonate 8-phosphate. 3-Deoxy-D-manno-octulosonate 8-phosphate + Orthophosphate <=> Phosphoenolpyruvate + D-Arabinose 5-phosphate + H2O (R03254, EC 2.5.1.55). Catalysed by 2-dehydro-3-deoxyphosphooctonate aldolase (KDO 8-P synthase): kdsA (LMS44_03495).
Step 3: 3-Deoxy-D-manno-octulosonate 8-phosphate => 3-Deoxy-D-manno-octulosonate. 3-Deoxy-D-manno-octulosonate 8-phosphate + H2O <=> 3-Deoxy-D-manno-octulosonate + Orthophosphate (R03350, EC 3.1.3.45). Catalysed by 3-deoxy-D-manno-octulosonate 8-phosphate phosphatase (KDO 8-P phosphatase): LMS44_08625.
Step 4: 3-Deoxy-D-manno-octulosonate => CMP-3-deoxy-D-manno-octulosonate. CTP + 3-Deoxy-D-manno-octulosonate <=> Diphosphate + CMP-3-deoxy-D-manno-octulosonate (R03351, EC 2.7.7.38). Catalysed by 3-deoxy-manno-octulosonate cytidylyltransferase (CMP-KDO synthetase): kdsB (LMS44_08910).

dTDP-L-Rha biosynthesis, Glc-1P => dTDP-L-Rha (module M00793, complete in this genome):
Step 1: D-Glucose 1-phosphate => dTDP-glucose. dTTP + D-Glucose 1-phosphate <=> Diphosphate + dTDP-glucose (R02328, EC 2.7.7.24). Catalysed by glucose-1-phosphate thymidylyltransferase: rfbA (LMS44_07515).
Step 2: dTDP-glucose => dTDP-4-oxo-6-deoxy-D-glucose. dTDP-glucose <=> dTDP-4-oxo-6-deoxy-D-glucose + H2O (R06513, EC 4.2.1.46). Catalysed by dTDP-glucose 4,6-dehydratase: LMS44_07500.
Step 3: dTDP-4-oxo-6-deoxy-D-glucose <=> dTDP-4-dehydro-beta-L-rhamnose (R06514, EC 5.1.3.13). Catalysed by dTDP-4-dehydrorhamnose 3,5-epimerase: rfbC (LMS44_06440), rfbC (LMS44_07520).
Step 4: dTDP-4-dehydro-beta-L-rhamnose => dTDP-L-rhamnose. dTDP-L-rhamnose + NADP+ <=> dTDP-4-dehydro-beta-L-rhamnose + NADPH + H+ (R02777, EC 1.1.1.133). Catalysed by dTDP-4-dehydrorhamnose reductase: LMS44_00720, rfbD (LMS44_07510).

UDP-MurNAc biosynthesis, anhMurNAc => UDP-MurNAc (module M00996, complete in this genome):
Step 1: 1,6-Anhydro-N-acetyl-beta-muramate => N-Acetylmuramic acid 6-phosphate. ATP + 1,6-Anhydro-N-acetyl-beta-muramate + H2O <=> ADP + N-Acetylmuramic acid 6-phosphate (R12755, EC 2.7.1.170). Catalysed by anhydro-N-acetylmuramic acid kinase: LMS44_01960.
Step 2: N-Acetylmuramic acid 6-phosphate => N-Acetylmuramate. N-Acetylmuramic acid 6-phosphate + H2O <=> N-Acetylmuramate + Orthophosphate (R11785, EC 3.1.3.105). Catalysed by N-acetyl-D-muramate 6-phosphate phosphatase: LMS44_11285.
Step 3: N-Acetylmuramate => N-Acetylmuramic acid alpha-1-phosphate. N-Acetylmuramate + ATP <=> N-Acetylmuramic acid alpha-1-phosphate + ADP (R11024, EC 2.7.1.221). Catalysed by N-acetylmuramate 1-kinase: LMS44_16720.
Step 4: N-Acetylmuramic acid alpha-1-phosphate => UDP-N-acetylmuramate. N-Acetylmuramic acid alpha-1-phosphate + UTP <=> UDP-N-acetylmuramate + Diphosphate (R11025, EC 2.7.7.99). Catalysed by N-acetyl-alpha-D-muramate 1-phosphate uridylyltransferase: LMS44_16725.

UDP-Glc biosynthesis, Glc => UDP-Glc (module M00549, complete in this genome):
Step 1: alpha-D-Glucose => alpha-D-Glucose 6-phosphate. ATP + alpha-D-Glucose <=> ADP + alpha-D-Glucose 6-phosphate (R01786, EC 2.7.1.2). Catalysed by glucokinase: glk (LMS44_13590).
Step 2: alpha-D-Glucose 6-phosphate => D-Glucose 1-phosphate. D-Glucose 1-phosphate <=> alpha-D-Glucose 6-phosphate (R00959, EC 5.4.2.2). Catalysed by phosphoglucomutase: pgm (LMS44_07670); phosphomannomutase / phosphoglucomutase: LMS44_02275.
Step 3: D-Glucose 1-phosphate => UDP-glucose. UTP + D-Glucose 1-phosphate <=> Diphosphate + UDP-glucose (R00289, EC 2.7.7.9). Catalysed by UTP--glucose-1-phosphate uridylyltransferase: galU (LMS44_11295).

GDP-Man biosynthesis, Fru-6P => GDP-Man (module M01000, complete in this genome):
Step 1: D-Fructose 6-phosphate <=> D-Mannose 6-phosphate. D-Mannose 6-phosphate <=> D-Fructose 6-phosphate (R00772, EC 5.3.1.8). Catalysed by mannose-1-phosphate guanylyltransferase / mannose-6-phosphate isomerase: LMS44_06985.
Step 2: D-Mannose 6-phosphate <=> D-Mannose 1-phosphate (R01818, EC 5.4.2.8). Catalysed by phosphomannomutase: LMS44_06935; phosphomannomutase / phosphoglucomutase: LMS44_02275.
Step 3: D-Mannose 1-phosphate => GDP-mannose. GTP + D-Mannose 1-phosphate <=> Diphosphate + GDP-mannose (R00885, EC 2.7.7.13). Catalysed by mannose-1-phosphate guanylyltransferase / mannose-6-phosphate isomerase: LMS44_06985.

UDP-GlcA/GalA biosynthesis, UDP-Glc => UDP-GlcA => UDP-GalA (module M00999, complete in this genome):
Step 1: UDP-glucose => UDP-glucuronate. UDP-glucose + H2O + 2 NAD+ <=> UDP-glucuronate + 2 NADH + 2 H+ (R00286, EC 1.1.1.22). Catalysed by UDPglucose 6-dehydrogenase: LMS44_07675, LMS44_09955, LMS44_11300, LMS44_18935.
Step 2: UDP-glucuronate <=> UDP-D-galacturonate (R01385, EC 5.1.3.6). Catalysed by UDP-glucuronate 4-epimerase: LMS44_09950.

GDP-DDmanHep biosynthesis, sedoheptulose-7P => GDP-DDmanHep (module M01028, partly present):
Step 1: Sedoheptulose 7-phosphate <=> D-glycero-alpha-D-manno-Heptose 7-phosphate (R09769, EC 5.3.1.28). Catalysed by D-sedoheptulose 7-phosphate isomerase: LMS44_08740.
Step 2: D-glycero-alpha-D-manno-Heptose 7-phosphate => D-glycero-alpha-D-manno-Heptose 1,7-bisphosphate. Reaction R09770. No gene is listed for this step.
Step 3: D-glycero-alpha-D-manno-Heptose 1,7-bisphosphate => D-glycero-alpha-D-manno-Heptose 1-phosphate. D-glycero-alpha-D-manno-Heptose 1,7-bisphosphate + H2O <=> D-glycero-alpha-D-manno-Heptose 1-phosphate + Orthophosphate (R09771, EC 3.1.3.83). Catalysed by D-glycero-D-manno-heptose 1,7-bisphosphate phosphatase: gmhB.
Step 4: D-glycero-alpha-D-manno-Heptose 1-phosphate => GDP-D-glycero-alpha-D-manno-heptose. Reaction R09772. No gene is listed for this step.

Further reactions:
* UDP-N-acetyl-alpha-D-glucosamine => UDP-2-acetamido-2,6-dideoxy-beta-L-arabino-hexos-4-ulose. UDP-N-acetyl-alpha-D-glucosamine <=> UDP-2-acetamido-2,6-dideoxy-beta-L-arabino-hexos-4-ulose + H2O (R09697, EC 4.2.1.115). Catalysed by UDP-N-acetylglucosamine 4,6-dehydratase: pseB (LMS44_18900).
* UDP-N-acetyl-alpha-D-glucosamine => UDP-2-acetamido-4-dehydro-2,6-dideoxyglucose. UDP-N-acetyl-alpha-D-glucosamine <=> UDP-2-acetamido-4-dehydro-2,6-dideoxyglucose + H2O (R10266, EC 4.2.1.135). Catalysed by UDP-N-acetylglucosamine 4,6-dehydratase: LMS44_09940.
* Pseudaminic acid => CMP-pseudaminic acid. Pseudaminic acid + CTP <=> CMP-pseudaminic acid + Diphosphate (R09843, EC 2.7.7.81). Catalysed by pseudaminic acid cytidylyltransferase: pseF (LMS44_18890).
* D-Glucose 1-phosphate => CDP-glucose. CTP + D-Glucose 1-phosphate <=> Diphosphate + CDP-glucose (R00956, EC 2.7.7.33). Catalysed by glucose-1-phosphate cytidylyltransferase: rfbF (LMS44_06430).
* CDP-4-dehydro-6-deoxy-D-glucose => CDP-4-dehydro-3,6-dideoxy-D-glucose. CDP-4-dehydro-3,6-dideoxy-D-glucose + NAD+ + H2O <=> CDP-4-dehydro-6-deoxy-D-glucose + NADH + H+ (R03391, EC 1.17.1.1). Catalysed by CDP-4-dehydro-6-deoxyglucose reductase, E3: LMS44_02480.
* CDP-4-dehydro-6-deoxy-D-glucose => CDP-4-dehydro-3,6-dideoxy-D-glucose. CDP-4-dehydro-3,6-dideoxy-D-glucose + NADP+ + H2O <=> CDP-4-dehydro-6-deoxy-D-glucose + NADPH + H+ (R03392, EC 1.17.1.1). Catalysed by CDP-4-dehydro-6-deoxyglucose reductase, E3: LMS44_02480.
* alpha-D-Glucose 6-phosphate <=> D-Fructose 6-phosphate (R13199, EC 5.3.1.9). Catalysed by glucose-6-phosphate isomerase: pgi (LMS44_08225), pgi (LMS44_13785).
* UDP-glucose => UDP-6-sulfoquinovose. UDP-glucose + Sulfite <=> UDP-6-sulfoquinovose + H2O (R05775, EC 3.13.1.1). Catalysed by UDP-sulfoquinovose synthase: LMS44_07545.
* N-Acetyl-D-glucosamine => N-Acetyl-alpha-D-glucosamine 1-phosphate. N-Acetyl-D-glucosamine + ATP <=> N-Acetyl-alpha-D-glucosamine 1-phosphate + ADP (R08968, EC 2.7.1.162, 2.7.1.-). Catalysed by N-acetylmuramate 1-kinase: LMS44_16720.
* D-Fructose => D-Fructose 6-phosphate. ATP + D-Fructose <=> ADP + D-Fructose 6-phosphate (R00760, EC 2.7.1.4). Catalysed by fructokinase: LMS44_13600.

Modules complete in this genome:
* CMP-KDO biosynthesis, ribulose-5P => CMP-KDO (M00063)
* ADP-LDmanHep biosynthesis, sedoheptulose-7P => ADP-LDmanHep (M00064)
* UDP-Glc biosynthesis, Glc => UDP-Glc (M00549)
* dTDP-L-Rha biosynthesis, Glc-1P => dTDP-L-Rha (M00793)
* UDP-GlcNAc biosynthesis, prokaryotes, Fru-6P => UDP-GlcNAc (M00909)
* UDP-MurNAc biosynthesis, Fru-6P => UDP-MurNAc (M00995)
* UDP-GlcA/GalA biosynthesis, UDP-Glc => UDP-GlcA => UDP-GalA (M00999)
* UDP-MurNAc biosynthesis, anhMurNAc => UDP-MurNAc (M00996)
* GDP-Man biosynthesis, Fru-6P => GDP-Man (M01000)
